JX_bin_13_pep (JianfengLiu1/Biohydrogen_GEMs_iMeta): Glycine and Serine Metabolism
Organism: an organism or community that the file does not name
6 reactions and 5 genes.
The model file names no subsystems; reactions are grouped by the subsystem or pathway that their identifiers have in BiGG, VMH, KEGG or MetaCyc, so a group may be only a fragment of its pathway.

- L-Alanine + Glyoxylate ⇌ Glycine + Pyruvate in the cytosol. Alanine glyoxylate aminotransferase  irreversible (EC 2.6.1.44), encoded by JX_bin_13_GM000991.
- L-Serine + 5,6,7,8-Tetrahydrofolate ⇌ Glycine + H2O + 5,10-Methylenetetrahydrofolate in the cytosol. Glycine hydroxymethyltransferase, reversible (EC 2.1.2.1), encoded by JX_bin_13_GM000937.
- L-Aspartate 4-semialdehyde + H+ + Nicotinamide adenine dinucleotide - reduced → L-Homoserine + Nicotinamide adenine dinucleotide in the cytosol. Homoserine dehydrogenase  NADH   irreversible (EC 1.1.1.3), encoded by JX_bin_13_GM001090.
- 3-Phospho-D-glycerate + Nicotinamide adenine dinucleotide → 3-Phosphohydroxypyruvate + H+ + Nicotinamide adenine dinucleotide - reduced in the cytosol. Phosphoglycerate dehydrogenase (EC 1.1.1.95), encoded by JX_bin_13_GM000992.
- 3-Phosphohydroxypyruvate + L-Glutamate → 2-Oxoglutarate + O-Phospho-L-serine in the cytosol. Phosphoserine transaminase (EC 2.6.1.52), encoded by JX_bin_13_GM000991.
- H2O + O-Phospho-L-serine → Phosphate + L-Serine in the cytosol. Phosphoserine phosphatase (L-serine) (EC 3.1.3.3), encoded by JX_bin_13_GM001129.